Pathway: Caprolactam degradation - Serratia sp. NGAS9
KEGG pathway sern00930
Organism: Serratia sp. NGAS9 (Prokaryotes > Bacteria > Enterobacteria > Serratia)
Genes are placed on KEGG's reference pathway by orthology. The organism may not use every step.
Only part of this genome's gene assignments is listed here.
Class: Metabolism > Xenobiotics biodegradation and metabolism

Reactions:
epsilon-Caprolactone => 6-Hydroxyhexanoic acid. epsilon-Caprolactone + H2O <=> 6-Hydroxyhexanoic acid (R03751, EC 3.1.1.17). Catalysed by gluconolactonase: GUC32_20225.
5-Carboxy-2-pentenoyl-CoA => (3S)-3-Hydroxyadipyl-CoA. 5-Carboxy-2-pentenoyl-CoA + H2O <=> (3S)-3-Hydroxyadipyl-CoA (R06942, EC 4.2.1.17). Catalysed by enoyl-CoA hydratase: GUC32_15215; 3-hydroxyacyl-CoA dehydrogenase / enoyl-CoA hydratase / 3-hydroxybutyryl-CoA epimerase: fadJ (GUC32_17355); 3-hydroxyacyl-CoA dehydrogenase / enoyl-CoA hydratase / 3-hydroxybutyryl-CoA epimerase / enoyl-CoA isomerase: fadB (GUC32_01170).
(3S)-3-Hydroxyadipyl-CoA => 3-Oxoadipyl-CoA. (3S)-3-Hydroxyadipyl-CoA + NAD+ <=> 3-Oxoadipyl-CoA + NADH + H+ (R06941, EC 1.1.1.35). Catalysed by 3-hydroxyacyl-CoA dehydrogenase / enoyl-CoA hydratase / 3-hydroxybutyryl-CoA epimerase: fadJ; 3-hydroxyacyl-CoA dehydrogenase / enoyl-CoA hydratase / 3-hydroxybutyryl-CoA epimerase / enoyl-CoA isomerase: fadB.
